One subsystem of Evidenced-Zma-Model_SEED_model (cropsinsilico/tissue-specific-FBA-models), a genome-scale metabolic model of Zea mays: 4 reactions and 10 genes.
The model file names no subsystems; reactions are grouped by the subsystem or pathway that their identifiers have in BiGG, VMH, KEGG or MetaCyc, so a group may be only a fragment of its pathway.

1. rxn03874, EC 4.2.1.17
   Crotonyl-CoA + H2O <-> 3-Hydroxybutanoyl-CoA  (cytosol_0)
   Genes: GRMZM2G117357_T02.CDS or GRMZM2G158629_T01.CDS or GRMZM2G117357_T03.CDS or GRMZM2G117357_T01.CDS or GRMZM2G132903_T03.CDS or GRMZM2G158629_T03.CDS or GRMZM2G132903_T02.CDS or GRMZM2G158629_T02.CDS or GRMZM2G132903_T01.CDS or GRMZM2G105245_T01.CDS

2. AtECH2_x0, EC 4.2.1.119
   Crotonyl-CoA + H2O <-> 3-Hydroxybutanoyl-CoA  (peroxisome_0)
   Genes: GRMZM2G117357_T02.CDS or GRMZM2G158629_T01.CDS or GRMZM2G117357_T03.CDS or GRMZM2G117357_T01.CDS or GRMZM2G132903_T03.CDS or GRMZM2G158629_T03.CDS or GRMZM2G132903_T02.CDS or GRMZM2G158629_T02.CDS or GRMZM2G132903_T01.CDS or GRMZM2G105245_T01.CDS

3. 3-hydroxystearoyl-dehydratase, EC 4.2.1.-
   (3R)-3-hydroxyoctadecanoyl-CoA <-> H2O + (2E)-Octadecenoyl-CoA  (cytosol_0)
   Genes: GRMZM2G158629_T03.CDS or GRMZM2G158629_T01.CDS or GRMZM2G158629_T02.CDS or GRMZM2G105245_T01.CDS

4. AtECH2_x0, EC 4.2.1.119
   (3R)-3-hydroxyoctadecanoyl-CoA <-> H2O + (2E)-Octadecenoyl-CoA  (peroxisome_0)
   Genes: GRMZM2G158629_T03.CDS or GRMZM2G158629_T01.CDS or GRMZM2G158629_T02.CDS or GRMZM2G105245_T01.CDS

Genes: GRMZM2G117357_T02.CDS, GRMZM2G158629_T01.CDS, GRMZM2G117357_T03.CDS, GRMZM2G117357_T01.CDS, GRMZM2G132903_T03.CDS, GRMZM2G158629_T03.CDS, GRMZM2G132903_T02.CDS, GRMZM2G158629_T02.CDS, GRMZM2G132903_T01.CDS, GRMZM2G105245_T01.CDS

Subsystem: unsaturated, even numbered fatty acid beta-oxidation